Cardiolipin Biosynthesis CL(a-13:0/a-25:0/a-13:0/i-17:0)[rac] (SMP0425521)

Organism: Mus musculus
Category: Metabolite Pathway / Metabolic

Summary:
Cardiolipin (CL) is an important component of the inner mitochondrial membrane where it constitutes about 20% of the total lipid composition. It is essential for the optimal function of numerous enzymes that are involved in mitochondrial energy metabolism (Wikipedia). Cardiolipin biosynthesis occurs mainly in the mitochondria, but there also exists an alternative synthesis route for CDP-diacylglycerol that takes place in the endoplasmic reticulum. This second route may supplement this pathway. All membrane-localized enzymes are coloured dark green in the image. First, dihydroxyacetone phosphate (or glycerone phosphate) from glycolysis is used by the cytosolic enzyme glycerol-3-phosphate dehydrogenase [NAD(+)] to synthesize sn-glycerol 3-phosphate. Second, the mitochondrial outer membrane enzyme glycerol-3-phosphate acyltransferase esterifies an acyl-group to the sn-1 position of sn-glycerol 3-phosphate to form 1-acyl-sn-glycerol 3-phosphate (lysophosphatidic acid or LPA). Third, the enzyme 1-acyl-sn-glycerol-3-phosphate acyltransferase converts LPA into phosphatidic acid (PA or 1,2-diacyl-sn-glycerol 3-phosphate) by esterifying an acyl-group to the sn-2 position of the glycerol backbone. PA is then transferred to the inner mitochondrial membrane to continue cardiolipin synthesis. Fourth, magnesium-dependent phosphatidate cytidylyltransferase catalyzes the conversion of PA into CDP-diacylglycerol. Fifth, CDP-diacylglycerol--glycerol-3-phosphate 3-phosphatidyltransferase synthesizes phosphatidylglycerophosphate (PGP). Sixth, phosphatidylglycerophosphatase and protein-tyrosine phosphatase dephosphorylates PGP to form phosphatidylglycerol (PG). Last, cardiolipin synthase catalyzes the synthesis of cardiolipin by transferring a phosphatidyl group from a second CDP-diacylglycerol to PG. It requires a divalent metal cation cofactor.

Proteins:
Glycerol-3-phosphate dehydrogenase [NAD(+)], cytoplasmic (Gpd1, P13707); Glycerol-3-phosphate dehydrogenase [NAD(+)], cytoplasmic (Gpd1, Q5DTS5); 1-Acyl-sn-glycerol-3-phosphate acyltransferase epsilon (Agpat5, Q9D1E8); 1-acyl-sn-glycerol-3-phosphate acyltransferase epsilon (Agpat5, Q8CGN6); Phosphatidate cytidylyltransferase 2 (Cds2, Q99L43); Phosphatidate cytidylyltransferase 2 (Cds2, Q6NSU1); CDP-diacylglycerol--glycerol-3-phosphate 3-phosphatidyltransferase, mitochondrial (Pgs1, Q8BHF7); CDP-diacylglycerol--glycerol-3-phosphate 3-phosphatidyltransferase, mitochondrial (Pgs1, Q8R4R7); Phosphatidylglycerophosphatase and protein-tyrosine phosphatase 1 (Ptpmt1, Q66GT5); Phosphatidylglycerophosphatase and protein-tyrosine phosphatase 1 (Ptpmt1, Q9D622); Glycerol-3-phosphate acyltransferase; Cardiolipin synthase

Genes in the diagram:
Gpam, Crls1

Metabolites:
Anteisopentacosanoyl-CoA; Anteisotridecanoyl-CoA; CDP-DG(a-13:0/a-25:0); CDP-DG(a-13:0/i-17:0); Coenzyme A; Cytidine monophosphate; Cytidine triphosphate; Dihydroxyacetone phosphate; Glycerol 3-phosphate; Hydrogen Ion; LysoPA(a-13:0/0:0); NAD; NADH; PA(a-13:0/a-25:0); PG(16:0/16:0); PGP(a-13:0/a-25:0); Phosphate; Pyrophosphate; Water

Reactions among these elements:
1. Dihydroxyacetone phosphate + NADH => Glycerol 3-phosphate + NAD; catalysed by Glycerol-3-phosphate dehydrogenase [NAD(+)], cytoplasmic (Gpd1)
2. Anteisotridecanoyl-CoA + Glycerol 3-phosphate => Coenzyme A + LysoPA(a-13:0/0:0); catalysed by Glycerol-3-phosphate acyltransferase
3. LysoPA(a-13:0/0:0) + Anteisopentacosanoyl-CoA => PA(a-13:0/a-25:0) + Coenzyme A; catalysed by 1-Acyl-sn-glycerol-3-phosphate acyltransferase epsilon
4. Cytidine triphosphate + PA(a-13:0/a-25:0) => Pyrophosphate + CDP-DG(a-13:0/a-25:0); catalysed by Phosphatidate cytidylyltransferase 2
5. CDP-DG(a-13:0/a-25:0) + Glycerol 3-phosphate => PGP(a-13:0/a-25:0) + Cytidine monophosphate; catalysed by CDP-diacylglycerol--glycerol-3-phosphate 3-phosphatidyltransferase, mitochondrial

References:
PMID 3027100, PMID 3755721, PMID 3015943, PMID 1721057, PMID 16682971, PMID 16141072